One subsystem of AUG25_reduced_model_CF_WT_P4_Bio142 (LewisLabUCSD/iCHO3K), a genome-scale metabolic model of an organism or community that the file does not name: 182 reactions and 34 genes.

1. Dimethylallyltranstransferase, EC 2.5.1.1
   isopentenyl diphosphate + dimethylallyl diphosphate -> diphosphate + geranyl diphosphate  (cytosol)
   Genes: Fdps or Ggps1

2. Geranyltranstransferase, EC 2.5.1.10
   isopentenyl diphosphate + geranyl diphosphate -> diphosphate + farnesyl diphosphate  (cytosol)
   Genes: Ggps1 or Fdps

3. RE3372
   dimethylallyl diphosphate + farnesyl diphosphate <-> diphosphate + trans,trans,cis-geranyl-geranyl-pp  (cytosol)

4. farnesyltranstransferase, EC 2.5.1.29
   isopentenyl diphosphate + farnesyl diphosphate -> diphosphate + trans,trans,cis-geranyl-geranyl-pp  (cytosol)
   Genes: Ggps1

5. Hydroxymethylglutaryl CoA reductase (ir), EC 1.1.1.34
   2 H+ + 2 NADPH + hydroxymethylglutaryl coa c27h39n7o20p3s -> CoA + 2 NADP+ + (r)-mevalonate; 3,5-dihydroxy-3-methylvaleric acid  (peroxisome)
   Genes: Hmgcr

6. mevalonate kinase (atp), EC 2.7.1.36
   atp c10h12n5o13p3 + (r)-mevalonate; 3,5-dihydroxy-3-methylvaleric acid -> H+ + adp c10h12n5o10p2 + r 5 phosphomevalonate c6h10o7p  (peroxisome)
   Genes: Mvk

7. phosphomevalonate kinase, EC 2.7.4.2
   atp c10h12n5o13p3 + r 5 phosphomevalonate c6h10o7p -> r 5 diphosphomevalonate c6h10o10p2 + adp c10h12n5o10p2  (peroxisome)
   Genes: Pmvk

8. diphosphomevalonate decarboxylase, EC 4.1.1.33
   r 5 diphosphomevalonate c6h10o10p2 + atp c10h12n5o13p3 -> co2 + isopentenyl diphosphate + adp c10h12n5o10p2 + phosphate  (peroxisome)
   Genes: Mvd

9. dimethylallyltranstransferase, EC 2.5.1.1
   dimethylallyl diphosphate + isopentenyl diphosphate -> geranyl diphosphate + diphosphate  (peroxisome)
   Genes: Fdps

10. geranyltranstransferase, EC 2.5.1.10
   isopentenyl diphosphate + geranyl diphosphate -> diphosphate + farnesyl diphosphate  (peroxisome)
   Genes: Fdps

11. isopentenyl-diphosphate D-isomerase, EC 5.3.3.2
   isopentenyl diphosphate <-> dimethylallyl diphosphate  (peroxisome)
   Genes: Idi1 or Idi2

12. Hydroxymethylglutaryl CoA synthase (ir)
   h2o + acetyl-coa + acetoacetyl-coa -> H+ + CoA + hydroxymethylglutaryl coa c27h39n7o20p3s  (cytosol)
   Genes: Hmgcs1

13. hydroxymethylglutaryl-CoA lyase, EC 4.1.3.4
   hydroxymethylglutaryl coa c27h39n7o20p3s -> acetyl-coa + acetoacetate  (peroxisome)
   Genes: Hmgcl

14. acetyl-CoA C-acetyltransferase, mitochondrial, EC 2.3.1.9
   2 acetyl-coa -> CoA + acetoacetyl-coa  (peroxisome)
   Genes: Acat1

15. (S)-3-Hydroxy-3-methylglutaryl-CoA acetoacetyl-CoA-lyase (CoA-acetylating) Synthesis and degradation of ketone bodies / Valine, leucine and isoleucine degradation / Butanoate metabolism EC:2.3.3.10
   H+ + CoA + hydroxymethylglutaryl coa c27h39n7o20p3s <-> h2o + acetyl-coa + acetoacetyl-coa  (peroxisome)
   Genes: Hmgcs1

16. (S)-2, 3-Epoxysqualene Mutase (Cyclizing, Lanosterol-Forming)
   squalene 2,3-epoxide -> lanosterol  (cytosol)
   Genes: Lss

17. Sterol 14Alpha-Demethylase
   H+ + o2 + NADPH + lanosterol -> h2o + NADP+ + 4,4-dimethyl-14alpha-hydroxymethyl-5alpha-cholesta-8,24-dien-3beta-ol  (cytosol)
   Genes: LOC100762189

18. Sterol 14Alpha-Demethylase
   H+ + o2 + NADPH + 4,4-dimethyl-14alpha-hydroxymethyl-5alpha-cholesta-8,24-dien-3beta-ol -> 2 h2o + NADP+ + 4,4-dimethyl-14alpha-formyl-5alpha-cholesta-8,24-dien-3beta-ol  (cytosol)
   Genes: LOC100762189

19. Sterol 14Alpha-Demethylase
   o2 + NADPH + 4,4-dimethyl-14alpha-formyl-5alpha-cholesta-8,24-dien-3beta-ol -> h2o + formate + NADP+ + 4,4-dimethyl-5alpha-cholesta-8,14,24-trien-3beta-ol  (cytosol)
   Genes: LOC100762189

20. 4, 4-Dimethyl-5A-Cholesta-8, 24-Dien-3B-Ol:NADP+ D14-Oxidoreductase
   H+ + NADPH + 4,4-dimethyl-5alpha-cholesta-8,14,24-trien-3beta-ol -> NADP+ + 14-demethyllanosterol  (cytosol)
   Genes: Lbr or Tm7sf2

21. Methylsterol Monooxygenase
   H+ + o2 + NADPH + 14-demethyllanosterol -> h2o + NADP+ + 4'-hydroxymethyl-4'-methyl-5'-cholesta-8,24-dien-3'-ol  (cytosol)
   Genes: Msmo1 or Faxdc2

22. Methylsterol Monooxygenase
   H+ + o2 + NADPH + 4'-hydroxymethyl-4'-methyl-5'-cholesta-8,24-dien-3'-ol -> 2 h2o + NADP+ + 4'-formyl-4'-methyl-5'-cholesta-8,24-dien-3'-ol  (cytosol)
   Genes: Msmo1 or Faxdc2

23. Methylsterol Monooxygenase
   H+ + o2 + NADPH + 4'-formyl-4'-methyl-5'-cholesta-8,24-dien-3'-ol -> h2o + NADP+ + 4alpha-methylzymosterol-4-carboxylate  (cytosol)
   Genes: Msmo1 or Faxdc2

24. 3Beta-Hydroxysteroid-4Alpha-Carboxylate 3-Dehydrogenase (Decarboxylating)
   NADP+ + 4alpha-methylzymosterol-4-carboxylate -> H+ + co2 + NADPH + 3-keto-4-methylzymosterol  (cytosol)
   Genes: Nsdhl

25. 3Beta-Hydroxysteroid 3-Dehydrogenase
   H+ + NADPH + 3-keto-4-methylzymosterol <-> NADP+ + 4alpha-methylzymosterol  (cytosol)
   Genes: Hsd17b7

26. Methylsterol Monooxygenase
   H+ + o2 + NADPH + 4alpha-methylzymosterol -> h2o + NADP+ + 4'-hydroxymethyl-5'-cholesta-8,24-dien-3'-ol  (cytosol)
   Genes: Msmo1 or Faxdc2

27. Methylsterol Monooxygenase
   H+ + o2 + NADPH + 4'-hydroxymethyl-5'-cholesta-8,24-dien-3'-ol -> 2 h2o + NADP+ + 4'-formyl-5'-cholesta-8,24-dien-3'-ol  (cytosol)
   Genes: Msmo1 or Faxdc2

28. Methylsterol Monooxygenase
   H+ + o2 + NADPH + 4'-formyl-5'-cholesta-8,24-dien-3'-ol -> h2o + NADP+ + 4'-carboxy-5'-cholesta-8,24-dien-3'-ol  (cytosol)
   Genes: Msmo1 or Faxdc2

29. 3Beta-Hydroxysteroid-4Alpha-Carboxylate 3-Dehydrogenase (Decarboxylating)
   NADP+ + 4'-carboxy-5'-cholesta-8,24-dien-3'-ol -> H+ + co2 + NADPH + 5alpha-Cholesta-8,24-dien-3-one  (cytosol)
   Genes: Nsdhl

30. 3Beta-Hydroxysteroid 3-Dehydrogenase
   H+ + NADPH + 5alpha-Cholesta-8,24-dien-3-one -> NADP+ + zymosterol c27h44o  (cytosol)
   Genes: Hsd17b7

31. Cholestenol Delta-Isomerase
   zymosterol c27h44o -> 5alpha-cholesta-7,24-dien-3beta-ol  (cytosol)
   Genes: Ebp

32. HMR 1516
   H+ + o2 + NADPH + 5alpha-cholesta-7,24-dien-3beta-ol -> 2 h2o + NADP+ + 7-dehydrodesmosterol  (cytosol)
   Genes: Sc5d

33. GapFill-R07507
   H+ + NADPH + 7-dehydrodesmosterol <-> NADP+ + cholesta-5,7-dien-3beta-ol  (cytosol)
   Genes: Dhcr24

34. GapFill-R07215
   H+ + o2 + NADPH + 5alpha-cholest-7-en-3beta-ol <-> 2 h2o + NADP+ + cholesta-5,7-dien-3beta-ol  (cytosol)
   Genes: Sc5d

35. Cholesterol:NADP+ Delta7-Oxidoreductase
   H+ + NADPH + cholesta-5,7-dien-3beta-ol -> NADP+ + chsterol c  (cytosol)
   Genes: Dhcr7

36. esterification of cholesterol to cholesterol ester within enterocytes
   chsterol c + rtotalcoa c -> CoA + cholesterol ester  (cytosol)
   Genes: Soat1 or Soat2

37. sterol O-acyltransferase (acyl-Coenzyme A: cholesterol acyltransferase) 1
   chsterol c + R group 1 Coenzyme A -> CoA + cholesterol ester  (cytosol)
   Genes: Soat1 or Soat2

38. sterol O-acyltransferase (acyl-Coenzyme A: cholesterol acyltransferase) 1
   chsterol c + r group 2 coenzyme a -> CoA + cholesterol ester  (cytosol)
   Genes: Soat1 or Soat2

39. RE2410, EC 1.3.1.21
   H+ + NADPH + 7-dehydrodesmosterol <-> NADP+ + desmosterol; 3beta-cholesta-5,24-dien-3-ol  (cytosol)

40. Cholesterol:NADP+ Delta24-Oxidoreductase
   H+ + NADPH + desmosterol; 3beta-cholesta-5,24-dien-3-ol -> NADP+ + chsterol c  (cytosol)
   Genes: Dhcr24

41. 3Beta-Hydroxysteroid-4Alpha-Carboxylate 3-Dehydrogenase (Decarboxylating)
   NAD+ + 4alpha-methylzymosterol-4-carboxylate -> H+ + NADH + co2 + 3-keto-4-methylzymosterol  (cytosol)
   Genes: Nsdhl

42. Cytochrome P450 Lanosterol 14-Alpha-Demethylase (NADP)
   2 H+ + 3 o2 + 3 NADPH + lanosterol -> 4 h2o + formate + 3 NADP+ + 4,4-dimethyl-5alpha-cholesta-8,14,24-trien-3beta-ol  (cytosol)
   Genes: LOC100762189

43. RE2407C
   H+ + NADPH + lanosterol <-> NADP+ + 24,25-dihydrolanosterol  (cytosol)

44. Sterol 14Alpha-Demethylase
   H+ + o2 + NADPH + 24,25-dihydrolanosterol -> h2o + NADP+ + 4,4-dimethyl-14alpha-hydroxymethyl-5alpha-cholest-8-en-3beta-ol  (cytosol)
   Genes: LOC100762189

45. Sterol 14Alpha-Demethylase
   H+ + o2 + NADPH + 4,4-dimethyl-14alpha-hydroxymethyl-5alpha-cholest-8-en-3beta-ol -> 2 h2o + NADP+ + 4,4-dimethyl-14alpha-formyl-5alpha-cholest-8-en-3beta-ol  (cytosol)
   Genes: LOC100762189

46. Sterol 14Alpha-Demethylase
   o2 + NADPH + 4,4-dimethyl-14alpha-formyl-5alpha-cholest-8-en-3beta-ol -> h2o + formate + NADP+ + 4,4-dimethyl-5alpha-cholesta-8,14-dien-3beta-ol  (cytosol)
   Genes: LOC100762189

47. Delta14-Sterol Reductase
   H+ + NADPH + 4,4-dimethyl-5alpha-cholesta-8,14-dien-3beta-ol -> NADP+ + 4,4-dimethylcholesta-8(9)-en-3beta-ol  (cytosol)
   Genes: Lbr or Tm7sf2

48. Methylsterol Monooxygenase
   H+ + o2 + NADPH + 4,4-dimethylcholesta-8(9)-en-3beta-ol -> h2o + NADP+ + 4'-hydroxymethyl-4'-methyl-5'-cholesta-8-en-3'-ol  (cytosol)
   Genes: Msmo1 or Faxdc2

49. Methylsterol Monooxygenase
   H+ + o2 + NADPH + 4'-hydroxymethyl-4'-methyl-5'-cholesta-8-en-3'-ol -> 2 h2o + NADP+ + 4'-formyl-4'-methyl-5'-cholesta-8-en-3'-ol  (cytosol)
   Genes: Msmo1 or Faxdc2

50. Methylsterol Monooxygenase
   H+ + o2 + NADPH + 4'-formyl-4'-methyl-5'-cholesta-8-en-3'-ol -> h2o + NADP+ + 4'-carboxy-4'-methyl-5'-cholesta-8-en-3'-ol  (cytosol)
   Genes: Msmo1 or Faxdc2

51. 3Beta-Hydroxysteroid-4Alpha-Carboxylate 3-Dehydrogenase (Decarboxylating)
   NADP+ + 4'-carboxy-4'-methyl-5'-cholesta-8-en-3'-ol -> H+ + co2 + NADPH + 4'-methyl-5'-cholesta-8-en-3-one  (cytosol)
   Genes: Nsdhl

52. 3Beta-Hydroxysteroid 3-Dehydrogenase
   H+ + NADPH + 4'-methyl-5'-cholesta-8-en-3-one -> NADP+ + 4'-methyl-cholesta-8-enol  (cytosol)
   Genes: Hsd17b7

53. Methylsterol Monooxygenase
   H+ + o2 + NADPH + 4'-methyl-cholesta-8-enol -> h2o + NADP+ + 4alpha-hydroxymethyl-5alpha-cholesta-8-en-3beta-ol  (cytosol)
   Genes: Msmo1 or Faxdc2

54. Methylsterol Monooxygenase
   H+ + o2 + NADPH + 4alpha-hydroxymethyl-5alpha-cholesta-8-en-3beta-ol -> 2 h2o + NADP+ + 4alpha-formyl-5alpha-cholesta-8-en-3beta-ol  (cytosol)
   Genes: Msmo1 or Faxdc2

55. Methylsterol Monooxygenase
   H+ + o2 + NADPH + 4alpha-formyl-5alpha-cholesta-8-en-3beta-ol -> h2o + NADP+ + 4'-carboxy-5'-cholesta-8-en-3'-ol  (cytosol)
   Genes: Msmo1 or Faxdc2

56. 3Beta-Hydroxysteroid-4Alpha-Carboxylate 3-Dehydrogenase (Decarboxylating)
   NADP+ + 4'-carboxy-5'-cholesta-8-en-3'-ol -> H+ + co2 + NADPH + 5alpha-cholest-8-en-3-one  (cytosol)
   Genes: Nsdhl

57. 3Beta-Hydroxysteroid 3-Dehydrogenase
   H+ + NADPH + 5alpha-cholest-8-en-3-one -> NADP+ + 5alpha-cholest-8-en-3beta-ol  (cytosol)
   Genes: Hsd17b7

58. RE3136
   5alpha-cholest-8-en-3beta-ol <-> 5alpha-cholest-7-en-3beta-ol  (cytosol)
   Genes: Ebp

59. HMR 1557
   H+ + NADH + o2 + 5alpha-cholest-7-en-3beta-ol -> 2 h2o + NAD+ + cholesta-5,7-dien-3beta-ol  (cytosol)
   Genes: Sc5d

60. Lecithin-cholesterol acyltransferase
   chsterol c + phosphatidylcholine -> lysophosphatidylcholine + cholesterol ester  (extracellular space)
   Genes: Lcat

61. cholesterol monooxygenase, EC 1.14.15.6
   H+ + o2 + NADPH + chsterol c -> h2o + NADP+ + 20-hydroxycholesterol  (mitochondrion)

62. Squalene synthase, EC 2.5.1.21
   H+ + NADPH + 2 farnesyl diphosphate -> NADP+ + 2 diphosphate + squalene c30h50  (endoplasmic reticulum)
   Genes: Fdft1

63. Presqualene Diphosphate:Farnesyl-Diphosphate Farnesyltransferase
   H+ + NADPH + presqualene diphosphate <-> NADP+ + diphosphate + squalene c30h50  (endoplasmic reticulum)
   Genes: Fdft1

64. Squalene epoxidase, endoplasmic reticular (NADP), EC 1.14.13.132, 1.14.14.17, 1.14.99.7
   o2 + H+ + NADPH + squalene c30h50 -> h2o + NADP+ + s squalene 2 3 epoxide c30h50o  (endoplasmic reticulum)
   Genes: Sqle

65. lanosterol synthase, EC 5.4.99.7
   s squalene 2 3 epoxide c30h50o -> lanosterol c30h50o  (endoplasmic reticulum)
   Genes: Lss

66. cytochrome P450 lanosterol 14-alpha-demethylase
   3 o2 + 2 H+ + 3 NADPH + lanosterol c30h50o -> 4 h2o + 3 NADP+ + 4 4 dimethylcholesta 8 14 24 trienol c29h46o + formate  (endoplasmic reticulum)
   Genes: LOC100762189

67. C-14 sterol reductase
   H+ + NADPH + 4 4 dimethylcholesta 8 14 24 trienol c29h46o <-> NADP+ + 4 4 dimethylzymosterol c29h48o  (endoplasmic reticulum)
   Genes: Tm7sf2

68. C-4 sterol methyl oxidase (4,4-dimethylzymosterol)
   3 o2 + 3 H+ + 3 NADPH + 4 4 dimethylzymosterol c29h48o -> 4 h2o + 3 NADP+ + 4 methylzymosterol intermediate 1 c29h46o3  (endoplasmic reticulum)
   Genes: Msmo1 or Faxdc2

69. C-3 sterol dehydrogenase (4-methylzymosterol)
   NADP+ + 4 methylzymosterol intermediate 1 c29h46o3 <-> co2 + H+ + NADPH + 4 methylzymosterol intermediate 2 c28h44o  (endoplasmic reticulum)
   Genes: Nsdhl or LOC100768776

70. C-4 methyl sterol oxidase
   o2 + NADP+ + 4 methylzymosterol intermediate 2 c28h44o -> co2 + H+ + NADPH + 5alpha-Cholesta-8,24-dien-3-one  (endoplasmic reticulum)
   Genes: Nsdhl

71. C-3 sterol keto reductase (zymosterol)
   H+ + NADPH + 5alpha-Cholesta-8,24-dien-3-one -> NADP+ + zymosterol c27h44o  (endoplasmic reticulum)
   Genes: Hsd17b7

72. 24-dehydrocholesterol reductase [Precursor]
   zymosterol c27h44o + FADH2 -> FAD + 5alpha-cholest-8-en-3beta-ol  (endoplasmic reticulum)
   Genes: Dhcr24

73. 3-beta-hydroxysteroid-delta(8),delta(7)-isomerase, EC 5.3.3.5
   5alpha-cholest-8-en-3beta-ol <-> 5alpha-cholest-7-en-3beta-ol  (endoplasmic reticulum)
   Genes: Ebp

74. Lathosterol oxidase, EC 1.14.21.6
   o2 + H+ + NADPH + 5alpha-cholest-7-en-3beta-ol -> 2 h2o + NADP+ + cholesta-5,7-dien-3beta-ol  (endoplasmic reticulum)
   Genes: Sc5d or Cyp7a1

75. 7-dehydrocholesterol reductase, EC 1.3.1.21
   H+ + NADPH + cholesta-5,7-dien-3beta-ol -> NADP+ + chsterol c  (endoplasmic reticulum)
   Genes: Dhcr7

76. Acyl Coenzyme A:Cholesterol O-Acyltransferase
   chsterol c + lauroyl coenzyme a -> CoA + cholest-5-en-3beta-yl dodecanoate  (endoplasmic reticulum)
   Genes: Soat1 or Soat2

77. Steryl-Ester Acylhydrolase
   h2o + cholest-5-en-3beta-yl dodecanoate -> H+ + chsterol c + dodecanoic acid  (endoplasmic reticulum)
   Genes: Lipa or Cel

78. Acyl Coenzyme A:Cholesterol O-Acyltransferase
   chsterol c + tridecanoyl coenzyme a -> CoA + cholesterol-ester-tridec  (endoplasmic reticulum)
   Genes: Soat1 or Soat2

79. Steryl-Ester Acylhydrolase
   h2o + cholesterol-ester-tridec -> H+ + chsterol c + tridecanoic acid  (endoplasmic reticulum)
   Genes: Lipa or Cel

80. Acyl Coenzyme A:Cholesterol O-Acyltransferase
   chsterol c + myristoyl coenzyme a -> CoA + cholest-5-en-3beta-yl tetradecanoate  (endoplasmic reticulum)
   Genes: Soat1 or Soat2

81. Steryl-Ester Acylhydrolase
   h2o + cholest-5-en-3beta-yl tetradecanoate -> H+ + chsterol c + tetradecanoic acid  (endoplasmic reticulum)
   Genes: Lipa or Cel

82. Acyl Coenzyme A:Cholesterol O-Acyltransferase
   chsterol c + 9e-tetradecenoyl coenzyme a -> CoA + cholest-5-en-3b-yl (9z-tetradecenoate)  (endoplasmic reticulum)
   Genes: Soat1 or Soat2

83. Steryl-Ester Acylhydrolase
   h2o + cholest-5-en-3b-yl (9z-tetradecenoate) -> H+ + chsterol c + 9e-tetradecenoic acid (n-c14:1)  (endoplasmic reticulum)
   Genes: Lipa or Cel

84. Acyl Coenzyme A:Cholesterol O-Acyltransferase
   chsterol c + cis-7-tetradecenoyl-CoA -> CoA + cholesterol-ester-7-tetrade  (endoplasmic reticulum)
   Genes: Soat1 or Soat2

85. Steryl-Ester Acylhydrolase
   h2o + cholesterol-ester-7-tetrade -> H+ + chsterol c + 7z-tetradecenoic acid  (endoplasmic reticulum)
   Genes: Lipa or Cel

86. Acyl Coenzyme A:Cholesterol O-Acyltransferase
   chsterol c + (5Z)-tetradecenoyl-CoA(4-) -> CoA + cholesterol-ester-5-tetra  (endoplasmic reticulum)
   Genes: Soat1 or Soat2

87. Steryl-Ester Acylhydrolase
   h2o + cholesterol-ester-5-tetra -> H+ + chsterol c + 5z-tetradecenoic acid  (endoplasmic reticulum)
   Genes: Lipa or Cel

88. Acyl Coenzyme A:Cholesterol O-Acyltransferase
   chsterol c + pentadecanoyl coenzyme a -> CoA + cholest-5-en-3b-yl (pentadecanoate)  (endoplasmic reticulum)
   Genes: Soat1 or Soat2

89. Steryl-Ester Acylhydrolase
   h2o + cholest-5-en-3b-yl (pentadecanoate) -> H+ + chsterol c + pentadecanoic acid  (endoplasmic reticulum)
   Genes: Lipa or Cel

90. Acyl Coenzyme A:Cholesterol O-Acyltransferase
   chsterol c + 7z-hexadecenoyl coenzyme a -> CoA + cholesterol-ester-7-hexa  (endoplasmic reticulum)
   Genes: Soat1 or Soat2

91. Steryl-Ester Acylhydrolase
   h2o + cholesterol-ester-7-hexa -> H+ + chsterol c + 7z-hexadecenoic acid  (endoplasmic reticulum)
   Genes: Lipa or Cel

92. Acyl Coenzyme A:Cholesterol O-Acyltransferase
   chsterol c + heptadecanoyl coenzyme a -> CoA + cholest-5-en-3b-yl (heptadecanoate)  (endoplasmic reticulum)
   Genes: Soat1 or Soat2

93. Steryl-Ester Acylhydrolase
   h2o + cholest-5-en-3b-yl (heptadecanoate) -> H+ + chsterol c + margaric acid  (endoplasmic reticulum)
   Genes: Lipa or Cel

94. Acyl Coenzyme A:Cholesterol O-Acyltransferase
   chsterol c + 10z-heptadecenoyl coenzyme a -> CoA + cholest-5-en-3b-yl (9z-heptadecenoate)  (endoplasmic reticulum)
   Genes: Soat1 or Soat2

95. Steryl-Ester Acylhydrolase
   h2o + cholest-5-en-3b-yl (9z-heptadecenoate) -> H+ + chsterol c + 10z-heptadecenoic acid  (endoplasmic reticulum)
   Genes: Lipa or Cel

96. Acyl Coenzyme A:Cholesterol O-Acyltransferase
   chsterol c + 9z-heptadecenoyl coenzyme a -> CoA + cholesterol-ester-9-heptade  (endoplasmic reticulum)
   Genes: Soat1 or Soat2

97. Steryl-Ester Acylhydrolase
   h2o + cholesterol-ester-9-heptade -> H+ + chsterol c + 9z-heptadecenoic acid  (endoplasmic reticulum)
   Genes: Lipa or Cel

98. Acyl Coenzyme A:Cholesterol O-Acyltransferase
   chsterol c + 13z-octadecenoyl coenzyme a -> CoA + cholesterol-ester-13-octade  (endoplasmic reticulum)
   Genes: Soat1 or Soat2

99. Steryl-Ester Acylhydrolase
   h2o + cholesterol-ester-13-octade -> H+ + chsterol c + 13z-octadecenoic acid  (endoplasmic reticulum)
   Genes: Lipa or Cel

100. Acyl Coenzyme A:Cholesterol O-Acyltransferase
   chsterol c + cis-vaccenoyl CoA -> CoA + cholesterol-ester-cis-vac  (endoplasmic reticulum)
   Genes: Soat1 or Soat2

101. Steryl-Ester Acylhydrolase
   h2o + cholesterol-ester-cis-vac -> H+ + chsterol c + vaccenic acid  (endoplasmic reticulum)
   Genes: Lipa or Cel

102. Acyl Coenzyme A:Cholesterol O-Acyltransferase
   chsterol c + 9e-octadecenoic acid -> CoA + cholesterol-ester-9-octa  (endoplasmic reticulum)
   Genes: Soat1 or Soat2

103. Steryl-Ester Acylhydrolase
   h2o + cholesterol-ester-9-octa -> H+ + chsterol c + elaidic acid  (endoplasmic reticulum)
   Genes: Lipa or Cel

104. Acyl Coenzyme A:Cholesterol O-Acyltransferase
   chsterol c + 6Z,9Z-octadecadienoyl-CoA -> CoA + cholesterol-ester-6,9-octa  (endoplasmic reticulum)
   Genes: Soat1 or Soat2

105. Steryl-Ester Acylhydrolase
   h2o + cholesterol-ester-6,9-octa -> H+ + chsterol c + linoelaidic acid (all trans c18:2)  (endoplasmic reticulum)
   Genes: Lipa or Cel

106. Acyl Coenzyme A:Cholesterol O-Acyltransferase
   chsterol c + nonadecanoyl coenzyme a -> CoA + cholest-5-en-3beta-yl nonadecanoate  (endoplasmic reticulum)
   Genes: Soat1 or Soat2

107. Steryl-Ester Acylhydrolase
   h2o + cholest-5-en-3beta-yl nonadecanoate -> H+ + chsterol c + nonadecanoic acid  (endoplasmic reticulum)
   Genes: Lipa or Cel

108. Acyl Coenzyme A:Cholesterol O-Acyltransferase
   chsterol c + arachidyl coenzyme a -> CoA + cholest-5-en-3beta-yl eicosanoate  (endoplasmic reticulum)
   Genes: Soat1 or Soat2

109. Steryl-Ester Acylhydrolase
   h2o + cholest-5-en-3beta-yl eicosanoate -> H+ + chsterol c + arachidic acid  (endoplasmic reticulum)
   Genes: Lipa or Cel

110. Acyl Coenzyme A:Cholesterol O-Acyltransferase
   chsterol c + 13z-eicosenoyl coenzyme a -> CoA + cholesterol-ester-13-eicose  (endoplasmic reticulum)
   Genes: Soat1 or Soat2

111. Steryl-Ester Acylhydrolase
   h2o + cholesterol-ester-13-eicose -> H+ + chsterol c + 13z-eicosenoic acid  (endoplasmic reticulum)
   Genes: Lipa or Cel

112. Acyl Coenzyme A:Cholesterol O-Acyltransferase
   chsterol c + 11-cis-eicosenoyl-coa -> CoA + cholest-5-en-3beta-yl (11z-eicosenoate)  (endoplasmic reticulum)
   Genes: Soat1 or Soat2

113. Steryl-Ester Acylhydrolase
   h2o + cholest-5-en-3beta-yl (11z-eicosenoate) -> H+ + chsterol c + 11-cis-eicosenoate  (endoplasmic reticulum)
   Genes: Lipa or Cel

114. Acyl Coenzyme A:Cholesterol O-Acyltransferase
   chsterol c + 9z-eicosenoyl coenzyme a -> CoA + cholesterol-ester-9-eicose  (endoplasmic reticulum)
   Genes: Soat1 or Soat2

115. Steryl-Ester Acylhydrolase
   h2o + cholesterol-ester-9-eicose -> H+ + chsterol c + 9z-eicosenoic acid  (endoplasmic reticulum)
   Genes: Lipa or Cel

116. Acyl Coenzyme A:Cholesterol O-Acyltransferase
   chsterol c + 8z,11z-eicosadienoyl coenzyme a -> CoA + cholesterol-ester-8,11-eico  (endoplasmic reticulum)
   Genes: Soat1 or Soat2

117. Steryl-Ester Acylhydrolase
   h2o + cholesterol-ester-8,11-eico -> H+ + chsterol c + 8z,11z-eicosadienoic acid  (endoplasmic reticulum)
   Genes: Lipa or Cel

118. Acyl Coenzyme A:Cholesterol O-Acyltransferase
   chsterol c + 5z,8z,11z-eicosatrienoyl coenzyme a -> CoA + cholesterol-ester-5,8,11-eico  (endoplasmic reticulum)
   Genes: Soat1 or Soat2

119. Steryl-Ester Acylhydrolase
   h2o + cholesterol-ester-5,8,11-eico -> chsterol c + 5z,8z,11z-eicosatrienoic acid  (endoplasmic reticulum)
   Genes: Lipa or Cel

120. Acyl Coenzyme A:Cholesterol O-Acyltransferase
   chsterol c + heneicosanoyl coenzyme a -> CoA + cholesterol-ester-heneico  (endoplasmic reticulum)
   Genes: Soat1 or Soat2

121. Steryl-Ester Acylhydrolase
   h2o + cholesterol-ester-heneico -> H+ + chsterol c + heneicosanoic acid  (endoplasmic reticulum)
   Genes: Lipa or Cel

122. Acyl Coenzyme A:Cholesterol O-Acyltransferase
   chsterol c + docosanoyl coenzyme a -> CoA + cholest-5-en-3beta-yl docosanoate  (endoplasmic reticulum)
   Genes: Soat1 or Soat2

123. Steryl-Ester Acylhydrolase
   h2o + cholest-5-en-3beta-yl docosanoate -> H+ + chsterol c + docosanoic acid  (endoplasmic reticulum)
   Genes: Lipa or Cel

124. Acyl Coenzyme A:Cholesterol O-Acyltransferase
   chsterol c + Docosenoyl-CoA -> CoA + cholest-5-en-3b-yl (13z-docosenoate)  (endoplasmic reticulum)
   Genes: Soat1 or Soat2

125. Steryl-Ester Acylhydrolase
   h2o + cholest-5-en-3b-yl (13z-docosenoate) -> H+ + chsterol c + 13-docosenoate  (endoplasmic reticulum)
   Genes: Lipa or Cel

126. Acyl Coenzyme A:Cholesterol O-Acyltransferase
   chsterol c + 11z-docosenoyl coenzyme a -> CoA + cholesterol-ester-11-docose  (endoplasmic reticulum)
   Genes: Soat1 or Soat2

127. Steryl-Ester Acylhydrolase
   h2o + cholesterol-ester-11-docose -> H+ + chsterol c + 11z-docosenoic acid  (endoplasmic reticulum)
   Genes: Lipa or Cel

128. Acyl Coenzyme A:Cholesterol O-Acyltransferase
   chsterol c + tricosanoyl coenzyme a -> CoA + cholesterol-ester-trico  (endoplasmic reticulum)
   Genes: Soat1 or Soat2

129. Steryl-Ester Acylhydrolase
   h2o + cholesterol-ester-trico -> H+ + chsterol c + tricosanoic acid  (endoplasmic reticulum)
   Genes: Lipa or Cel

130. Acyl Coenzyme A:Cholesterol O-Acyltransferase
   chsterol c + Lignoceroyl coenzyme A -> CoA + cholesterol-ester-tetraco  (endoplasmic reticulum)
   Genes: Soat1 or Soat2

131. Steryl-Ester Acylhydrolase
   h2o + cholesterol-ester-tetraco -> H+ + chsterol c + lignocerate  (endoplasmic reticulum)
   Genes: Lipa or Cel

132. Acyl Coenzyme A:Cholesterol O-Acyltransferase
   chsterol c + nervonyl coenzyme a -> CoA + cholest-5-en-3beta-yl (15z-tetracosenoate)  (endoplasmic reticulum)
   Genes: Soat1 or Soat2

133. Steryl-Ester Acylhydrolase
   h2o + cholest-5-en-3beta-yl (15z-tetracosenoate) -> H+ + chsterol c + nervonic acid  (endoplasmic reticulum)
   Genes: Lipa or Cel

134. Acyl Coenzyme A:Cholesterol O-Acyltransferase
   chsterol c + hexacosanoyl coa n c260coa c47h82n7o17p3s -> CoA + cholesterol-ester-hexacosa  (endoplasmic reticulum)
   Genes: Soat1 or Soat2

135. Steryl-Ester Acylhydrolase
   h2o + cholesterol-ester-hexacosa -> H+ + chsterol c + Hexacosanoic acid  (endoplasmic reticulum)
   Genes: Lipa or Cel

136. Acyl Coenzyme A:Cholesterol O-Acyltransferase
   chsterol c + 17z-hexacosenoyl coenzyme a -> CoA + cholesterol-ester-hexecose  (endoplasmic reticulum)
   Genes: Soat1 or Soat2

137. Steryl-Ester Acylhydrolase
   h2o + cholesterol-ester-hexecose -> H+ + chsterol c + 17z-hexacosenoic acid  (endoplasmic reticulum)
   Genes: Lipa or Cel

138. Acyl Coenzyme A:Cholesterol O-Acyltransferase
   chsterol c + stearidonyl coenzyme a -> CoA + cholesterol-ester-6,9,12,15-octa  (endoplasmic reticulum)
   Genes: Soat1 or Soat2

139. Steryl-Ester Acylhydrolase
   h2o + cholesterol-ester-6,9,12,15-octa -> H+ + chsterol c + stearidonic acid c18:4, n-3  (endoplasmic reticulum)
   Genes: Lipa or Cel

140. Acyl Coenzyme A:Cholesterol O-Acyltransferase
   chsterol c + eicosatetranoyl coenzyme a -> CoA + cholesterol-ester-8,11,14,17-eico  (endoplasmic reticulum)
   Genes: Soat1 or Soat2

141. Steryl-Ester Acylhydrolase
   h2o + cholesterol-ester-8,11,14,17-eico -> H+ + chsterol c + omega-3-arachidonic acid  (endoplasmic reticulum)
   Genes: Lipa or Cel

142. Acyl Coenzyme A:Cholesterol O-Acyltransferase
   chsterol c + timnodonyl coenzyme a -> CoA + Cholest-5-En-3Beta-Yl (5Z,8Z,11Z,14Z,17Z-Eicosapentaenoate)  (endoplasmic reticulum)
   Genes: Soat1 or Soat2

143. Steryl-Ester Acylhydrolase
   h2o + Cholest-5-En-3Beta-Yl (5Z,8Z,11Z,14Z,17Z-Eicosapentaenoate) -> H+ + chsterol c + 5,8,11,14,17-eicosapentenoic acid  (endoplasmic reticulum)
   Genes: Lipa or Cel

144. Acyl Coenzyme A:Cholesterol O-Acyltransferase
   chsterol c + clupanodonyl coa -> CoA + cholest-5-en-3beta-yl (7z,10z,13z,16z,19z-docosapentaenoate)  (endoplasmic reticulum)
   Genes: Soat1 or Soat2

145. Steryl-Ester Acylhydrolase
   h2o + cholest-5-en-3beta-yl (7z,10z,13z,16z,19z-docosapentaenoate) -> H+ + chsterol c + docosapentaenoic acid  (endoplasmic reticulum)
   Genes: Lipa or Cel

146. Acyl Coenzyme A:Cholesterol O-Acyltransferase
   chsterol c + tetracosapentaenoyl coenzyme a, n-3 -> CoA + cholesterol-ester-9,12,15,18,21-tetra  (endoplasmic reticulum)
   Genes: Soat1 or Soat2

147. Steryl-Ester Acylhydrolase
   h2o + cholesterol-ester-9,12,15,18,21-tetra -> H+ + chsterol c + 9z,12z,15z,18z,21z-tetracosapentaenoic acid  (endoplasmic reticulum)
   Genes: Lipa or Cel

148. Acyl Coenzyme A:Cholesterol O-Acyltransferase
   chsterol c + tetracosahexaenoyl coenzyme a -> CoA + cholesterol-ester-6,9,12,15,18,21-tetra  (endoplasmic reticulum)
   Genes: Soat1 or Soat2

149. Steryl-Ester Acylhydrolase
   h2o + cholesterol-ester-6,9,12,15,18,21-tetra -> H+ + chsterol c + 6z,9z,12z,15z,18z,21z-tetracosahexaenoic acid  (endoplasmic reticulum)
   Genes: Lipa or Cel

150. Acyl Coenzyme A:Cholesterol O-Acyltransferase
   chsterol c + cervonyl coenzyme a -> CoA + Cholest-5-En-3Beta-Yl (4Z,7Z,10Z,13Z,16Z,19Z-Docosahexaenoate)  (endoplasmic reticulum)
   Genes: Soat1 or Soat2

151. Steryl-Ester Acylhydrolase
   h2o + Cholest-5-En-3Beta-Yl (4Z,7Z,10Z,13Z,16Z,19Z-Docosahexaenoate) -> H+ + chsterol c + cervonic acid, c22:6 n-3  (endoplasmic reticulum)
   Genes: Lipa or Cel

152. Acyl Coenzyme A:Cholesterol O-Acyltransferase
   chsterol c + 11z,14z,17z-eicosatrienoyl coenzyme a -> CoA + cholesterol-ester-11,14,17-eico  (endoplasmic reticulum)
   Genes: Soat1 or Soat2

153. Steryl-Ester Acylhydrolase
   h2o + cholesterol-ester-11,14,17-eico -> H+ + chsterol c + 11z,14z,17z-eicosatrienoic acid  (endoplasmic reticulum)
   Genes: Lipa or Cel

154. Acyl Coenzyme A:Cholesterol O-Acyltransferase
   chsterol c + 13z,16z,19z-docosatrienoyl coenzyme a -> CoA + cholesterol-ester-13,16,19-doco  (endoplasmic reticulum)
   Genes: Soat1 or Soat2

155. Steryl-Ester Acylhydrolase
   h2o + cholesterol-ester-13,16,19-doco -> H+ + chsterol c + 13z,16z,19z-docosatrienoic acid  (endoplasmic reticulum)
   Genes: Lipa or Cel

156. Acyl Coenzyme A:Cholesterol O-Acyltransferase
   chsterol c + dihomo-gamma-linolenyl coenzyme a -> CoA + cholest-5-en-3beta-yl (8z,11z,14z-eicosatrienoate)  (endoplasmic reticulum)
   Genes: Soat1 or Soat2

157. Steryl-Ester Acylhydrolase
   h2o + cholest-5-en-3beta-yl (8z,11z,14z-eicosatrienoate) -> H+ + chsterol c + dihomo-gamma-linolenic acid (n-6)  (endoplasmic reticulum)
   Genes: Lipa or Cel

158. Acyl Coenzyme A:Cholesterol O-Acyltransferase
   chsterol c + adrenyl coenzyme a -> CoA + cholest-5-en-3beta-yl (7z,10z,13z,16z-docosatetraenoate)  (endoplasmic reticulum)
   Genes: Soat1 or Soat2

159. Steryl-Ester Acylhydrolase
   h2o + cholest-5-en-3beta-yl (7z,10z,13z,16z-docosatetraenoate) -> H+ + chsterol c + adrenic acid  (endoplasmic reticulum)
   Genes: Lipa or Cel

160. Acyl Coenzyme A:Cholesterol O-Acyltransferase
   chsterol c + tetracosatetraenoyl coenzyme a -> CoA + cholesterol-ester-9,12,15,18-tetraco  (endoplasmic reticulum)
   Genes: Soat1 or Soat2

161. Steryl-Ester Acylhydrolase
   h2o + cholesterol-ester-9,12,15,18-tetraco -> H+ + chsterol c + 9z,12z,15z,18z-tetracosatetraenoic acid  (endoplasmic reticulum)
   Genes: Lipa or Cel

162. Acyl Coenzyme A:Cholesterol O-Acyltransferase
   chsterol c + tetracosapentaenoyl coenzyme a, n-6 -> CoA + cholesterol-ester-6,9,12,15,18-tetraco  (endoplasmic reticulum)
   Genes: Soat1 or Soat2

163. Steryl-Ester Acylhydrolase
   h2o + cholesterol-ester-6,9,12,15,18-tetraco -> H+ + chsterol c + 6z,9z,12z,15z,18z-tetracosapentaenoic acid  (endoplasmic reticulum)
   Genes: Lipa or Cel

164. Acyl Coenzyme A:Cholesterol O-Acyltransferase
   chsterol c + docosa-4,7,10,13,16-pentaenoyl coenzyme a -> CoA + cholesterol-ester-4,7,10,13,16-docosa  (endoplasmic reticulum)
   Genes: Soat1 or Soat2

165. Steryl-Ester Acylhydrolase
   h2o + cholesterol-ester-4,7,10,13,16-docosa -> H+ + chsterol c + (4z,7z,10z,13z,16z)-docosa-4,7,10,13,16-pentaenoic acid  (endoplasmic reticulum)
   Genes: Lipa or Cel

166. Acyl Coenzyme A:Cholesterol O-Acyltransferase
   chsterol c + (11z,14z)-icosadienoyl coenzyme a -> CoA + cholest-5-en-3beta-yl (11z,14z-eicosadienoate)  (endoplasmic reticulum)
   Genes: Soat1 or Soat2

167. Steryl-Ester Acylhydrolase
   h2o + cholest-5-en-3beta-yl (11z,14z-eicosadienoate) -> H+ + chsterol c + 11z,14z-eicosadienoic acid  (endoplasmic reticulum)
   Genes: Lipa or Cel

168. Acyl Coenzyme A:Cholesterol O-Acyltransferase
   chsterol c + 13z,16z-docosadienoyl coenzyme a -> CoA + cholest-5-en-3beta-yl (13z,16z-docosadienoate)  (endoplasmic reticulum)
   Genes: Soat1 or Soat2

169. Steryl-Ester Acylhydrolase
   h2o + cholest-5-en-3beta-yl (13z,16z-docosadienoate) -> H+ + chsterol c + 13z,16z-docosadienoic acid  (endoplasmic reticulum)
   Genes: Lipa or Cel

170. lanosterol D24-reductase Biosynthesis of steroids EC:1.3.1.72
   NADP+ + 5alpha-cholest-7-en-3beta-ol <-> H+ + NADPH + 5alpha-cholesta-7,24-dien-3beta-ol  (endoplasmic reticulum)
   Genes: Dhcr24

171. 24-dehydrocholesterol reductase [Precursor]
   FADH2 + 5alpha-cholesta-7,24-dien-3beta-ol -> FAD + 5alpha-cholest-7-en-3beta-ol  (endoplasmic reticulum)
   Genes: Dhcr24 or Cyp7a1

172. Lathosterol oxidase
   o2 + H+ + NADPH + 5alpha-cholesta-7,24-dien-3beta-ol -> 2 h2o + NADP+ + 7-dehydrodesmosterol  (endoplasmic reticulum)
   Genes: Sc5d

173. 7-dehydrocholesterol reductase, EC 1.3.1.21
   H+ + NADPH + 7-dehydrodesmosterol -> NADP+ + desmosterol; 3beta-cholesta-5,24-dien-3-ol  (endoplasmic reticulum)
   Genes: Dhcr7

174. 24-dehydrocholesterol reductase [Precursor]
   FADH2 + desmosterol; 3beta-cholesta-5,24-dien-3-ol -> FAD + chsterol c  (endoplasmic reticulum)
   Genes: Dhcr24

175. 24-dehydrocholesterol reductase (NADPH), EC 1.3.1.72
   H+ + NADPH + zymosterol c27h44o <-> NADP+ + 5alpha-cholest-8-en-3beta-ol  (endoplasmic reticulum)
   Genes: Dhcr24

176. 3-beta-hydroxysteroid-delta(8),delta(7)-isomerase, EC 5.3.3.5
   zymosterol c27h44o -> 5alpha-cholesta-7,24-dien-3beta-ol  (endoplasmic reticulum)
   Genes: Ebp

177. C-4 methyl sterol oxidase
   o2 + NAD+ + 4 methylzymosterol intermediate 2 c28h44o -> co2 + H+ + NADH + 5alpha-Cholesta-8,24-dien-3-one  (endoplasmic reticulum)
   Genes: Msmo1 or Nsdhl or Faxdc2

178. C-3 sterol dehydrogenase (4-methylzymosterol), EC 5.3.3.1
   NAD+ + 4 methylzymosterol intermediate 1 c29h46o3 -> co2 + H+ + NADH + 4 methylzymosterol intermediate 2 c28h44o  (endoplasmic reticulum)
   Genes: Nsdhl or LOC100768776

179. Farnesyl-diphosphate farnesyltransferase
   2 farnesyl diphosphate -> presqualene diphosphate + diphosphate  (endoplasmic reticulum)
   Genes: Fdft1

180. Hydroxymethylglutaryl CoA synthase (ir)
   h2o + acetyl-coa + acetoacetyl-coa -> CoA + H+ + hydroxymethylglutaryl coa c27h39n7o20p3s  (mitochondrion)
   Genes: Hmgcs2

181. hydroxymethylglutaryl-CoA lyase, EC 4.1.3.4
   hydroxymethylglutaryl coa c27h39n7o20p3s -> acetyl-coa + acetoacetate  (mitochondrion)
   Genes: Hmgcl

182. acetoacetyl-CoA synthetase, EC 6.2.1.16
   CoA + atp c10h12n5o13p3 + acetoacetate -> amp c10h12n5o7p + diphosphate + acetoacetyl-coa  (mitochondrion)
   Genes: Aacs

Genes: Acat1, Tm7sf2, Nsdhl, LOC100768776, Hsd17b7, Msmo1, Faxdc2, Soat1, Soat2, Dhcr24, Cyp7a1, Dhcr7, Fdps, Ggps1, Mvd, Ebp, Hmgcr, Hmgcs1, Hmgcs2, Hmgcl, Lss, LOC100762189, Lbr, Sc5d, Lipa, Cel, Idi1, Idi2, Lcat, Mvk, Pmvk, Fdft1, Sqle, Aacs

Subsystem: CHOLESTEROL METABOLISM